One subsystem of 1386087.3 (emmamglass/PATHGENN), a genome-scale metabolic model of Neisseria meningitidis LNP21362: 10 reactions and 14 genes.
The model file names no subsystems; reactions are grouped by the subsystem or pathway that their identifiers have in BiGG, VMH, KEGG or MetaCyc, so a group may be only a fragment of its pathway.
Identifiers like nme:NMB0335 are KEGG genes, often of other species, which seem to stand in for this genome's matching genes.

1. Succinyl-Coa:2,3,4,5-Tetrahydropyridine-2,6-Dicarboxylate N-Succinyltransferase, EC 2.3.1.117
   Succinyl-CoA + tetrahydrodipicolinate + H2O <=> N-Succinyl-L-2-amino-6-oxopimelate + CoA  (cytosol)
   Genes: nme:NMB0335 or sper:EW093_11820

2. N-Succinyl-L-2,6-Diaminoheptanedioate:2-Oxoglutarate Amino-Transferase, EC 2.6.1.17
   N-Succinyl-L-2,6-diaminopimelate + 2-Oxoglutarate <=> L-Glutamate + N-Succinyl-L-2-amino-6-oxopimelate  (cytosol)
   Genes: nme:NMB1371 or nme:NMB0894

3. (S)-2,3,4,5-tetrahydropyridine-2,6-dicarboxylate:NAD(P)+ oxidoreductase, EC 1.3.1.26
   NAD + tetrahydrodipicolinate <=> Dihydrodipicolinate + NADH + H+  (cytosol)
   Genes: nmp:NMBB_0215

4. (S)-2,3,4,5-tetrahydropyridine-2,6-dicarboxylate:NAD(P)+ oxidoreductase, EC 1.3.1.26
   NADP + tetrahydrodipicolinate <=> NADPH + H+ + Dihydrodipicolinate  (cytosol)
   Genes: nmp:NMBB_0215

5. Acetyl-CoA:L-2,3,4,5-tetrahydrodipicolinate N2-acetyltransferase, EC 2.3.1.89
   H2O + Acetyl-CoA + tetrahydrodipicolinate <=> L-2-Acetamido-6-oxopimelate + CoA  (cytosol)
   Genes: bsj:UP17_06915

6. N-Succinyl-LL-2,6-diaminoheptanedioate amidohydrolase, EC 3.5.1.18
   N-Succinyl-L-2,6-diaminopimelate + H2O <=> Succinate + LL-2,6-Diaminopimelate  (cytosol)
   Genes: nme:NMB1530

7. DAPE, EC 5.1.1.7
   LL-2,6-Diaminopimelate <=> meso-2,6-Diaminopimelate  (cytosol)
   Genes: nme:NMB0760

8. DAP-decarboxylase, EC 4.1.1.20
   H+ + meso-2,6-Diaminopimelate => L-Lysine + CO2  (cytosol)
   Genes: nme:NMB1976

9. Udp-N-Acetylmuramoyl-L-Alanyl-D-Glutamate:(L)-Meso-2,6-Diaminoheptanedioate Gamma-Ligase (Adp-Forming), EC 6.3.2.13
   ATP + meso-2,6-Diaminopimelate + UDP-N-acetylmuramoyl-L-alanyl-D-glutamate => UDP-N-acetylmuramoyl-L-alanyl-D-gamma-glutamyl-meso-2-6-diaminopimelate + ADP + Phosphate + H+  (cytosol)
   Genes: nme:NMB0414

10. UDP-N-acetylmuramoyl-L-alanyl-D-glutamyl-meso-2,6-diaminopimeloyl-D-alanyl-D-alanine synthetase, EC 6.3.2.10, 6.3.2.15
   UDP-N-acetylmuramoyl-L-alanyl-D-gamma-glutamyl-meso-2-6-diaminopimelate + ATP + Ala-Ala <=> UDP-N-acetylmuramoyl-L-alanyl-D-glutamyl-6-carboxy-L-lysyl-D-alanyl- D-alanine + ADP + Phosphate + H+  (cytosol)
   Genes: net:Neut_0908 or nme:NMB0416 or halk:CUU95_12670 or hmo:HM1_1592

Subsystem: Lysine biosynthesis